One subsystem of SRR9206143.asm1 (Gibbons-Lab/2021_microbiome_course_data), a genome-scale metabolic model of an organism or community that the file does not name: 16 reactions and 23 genes.
The model file names no subsystems; reactions are grouped by the subsystem or pathway that their identifiers have in BiGG, VMH, KEGG or MetaCyc, so a group may be only a fragment of its pathway.

reaction | equation | compartment | EC | gene rule | PMID
Aspartate kinase | L-Aspartate + ATP <-> 4-Phospho-L-aspartate + ADP | cytosol | 2.7.2.4 | k141_117_42 or k141_73_22 | -
Aspartate-semialdehyde dehydrogenase | L-Aspartate 4-semialdehyde + NADP+ + Phosphate <-> 4-Phospho-L-aspartate + H+ + NADPH | cytosol | 1.2.1.11 | k141_58_56 | -
L-allo-threonine dehydrogenase | L-Allo-threonine + NADP+ <-> L-2-Amino-3-oxobutanoate + H+ + NADPH | cytosol | 1.1.1.381 | k141_110_76 | -
Homoserine dehydrogenase (NADPH) | L-Homoserine + NADP+ <-> L-Aspartate 4-semialdehyde + H+ + NADPH | cytosol | 1.1.1.3 | k141_117_42 | -
Dihydrodipicolinate synthase | L-Aspartate 4-semialdehyde + Pyruvate -> 2,3-Dihydrodipicolinate + 2 H2O + H+ | cytosol | - | k141_10_31 | -
Dihydrodipicolinate reductase (NADPH) | 2,3-Dihydrodipicolinate + H+ + NADPH -> NADP+ + 2,3,4,5-Tetrahydrodipicolinate | cytosol | 1.3.1.26 | k141_6_8 | -
Tetrahydrodipicolinate succinylase | H2O + Succinyl-CoA + 2,3,4,5-Tetrahydrodipicolinate -> CoA + N-Succinyl-2-L-amino-6-oxoheptanedioate | cytosol | 2.3.1.117 | k141_140_94 or k141_73_124 | -
Succinyldiaminopimelate transaminase | 2-Oxoglutarate + N-Succinyl-LL-2,6-diaminoheptanedioate <-> L-Glutamate + N-Succinyl-2-L-amino-6-oxoheptanedioate | cytosol | 2.6.1.17 | k141_117_31 or k141_117_59 or k141_141_80 or k141_18_140 or k141_31_58 or k141_70_106 | -
Phospho-L-threonine phosphatase (periplasmic) | H2O + L-Threonine O-3-phosphate -> Phosphate + L-Threonine | periplasm | 3.1.3 | k141_58_12 | -
Succinyl-diaminopimelate desuccinylase | H2O + N-Succinyl-LL-2,6-diaminoheptanedioate -> LL-2,6-Diaminoheptanedioate + Succinate | cytosol | 3.5.1.18 | k141_61_20 | -
Diaminopimelate epimerase | LL-2,6-Diaminoheptanedioate <-> Meso-2,6-Diaminoheptanedioate | cytosol | 5.1.1.7 | k141_140_65 | -
Diaminopimelate decarboxylase | Meso-2,6-Diaminoheptanedioate + H+ -> CO2 + L-Lysine | cytosol | 4.1.1.20 | k141_73_21 | -
Lysine decarboxylase | H+ + L-Lysine -> 1,5-Diaminopentane + CO2 | cytosol | 4.1.1.18 | k141_127_111 | -
L-allo-Threonine Aldolase | L-Allo-threonine -> Acetaldehyde + Glycine | cytosol | - | k141_119_287 or k141_52_201 | -
Threonine synthase | H2O + O-Phospho-L-homoserine -> Phosphate + L-Threonine | cytosol | 4.2.3.1 | k141_117_44 | -
Threonine aldolase | L-Threonine -> Acetaldehyde + Glycine | cytosol | 4.1.2.48, 4.1.2.5 | k141_119_287 or k141_128_20 or k141_52_201 | -

Genes: k141_58_56, k141_117_42, k141_73_22, k141_110_76, k141_73_21, k141_140_65, k141_6_8, k141_10_31, k141_127_111, k141_58_12, k141_61_20, k141_117_31, k141_117_59, k141_141_80, k141_18_140, k141_31_58, k141_70_106, k141_140_94, k141_73_124, k141_119_287, k141_128_20, k141_52_201, k141_117_44

Subsystem: Threonine and Lysine Metabolism